Pyrimidine synthesis in Salmonella enterica subsp enterica serovar Agona str 04 O 05
Subsystem of AGORA2 Salmonella enterica subsp enterica serovar Agona str 04 O 05, a genome-scale metabolic model of Salmonella enterica subsp enterica serovar Agona str 04 O 05, version 2.01. It holds 23 reactions and 21 genes.

reaction | equation | compartment | EC | gene rule | PMID
Carbamoyl-Phosphate Synthase (Glutamine-Hydrolysing) | 2 ATP + L-glutamine + H2O + Bicarbonate -> 2 ADP + Carbamoyl phosphate + L-glutamate + 2 H+ + phosphate | cytosol | 6.3.5.5 | 1265657.3.343_4.peg or 1265657.3.344_1.peg | -
aspartate carbamoyltransferase | L-aspartate + Carbamoyl phosphate -> N-Carbamoyl-L-aspartate + H+ + phosphate | cytosol | 2.1.3.2 | 1265657.3.3350_5.peg | -
Dihydroorotase | (S)-dihydroorotate + H2O <-> N-Carbamoyl-L-aspartate + H+ | cytosol | 3.5.2.3 | 1265657.3.2597_6.peg | -
CTP Synthase (Glutamine) | ATP + L-glutamine + H2O + UTP -> ADP + CTP + L-glutamate + 2 H+ + phosphate | cytosol | 6.3.4.2 | 1265657.3.142_19.peg | -
dihydoorotic acid dehydrogenase (quinone8) | (S)-dihydroorotate + Ubiquinone-8 -> Orotate + Ubiquinol-8 | cytosol | 1.3.5.2 | 1265657.3.2344_12.peg | -
Orotidine-5-phosphate pyrophosphate phosphoribosyltransferase | Orotate + 5-Phospho-alpha-D-ribose 1-diphosphate -> Orotidine 5-phosphate + Diphosphate | cytosol | 2.4.2.10 | 1265657.3.3146_13.peg | -
Orotidine-5-Phosphate Decarboxylase | H+ + Orotidine 5-phosphate -> CO2 + UMP | cytosol | 4.1.1.23 | 1265657.3.2070_14.peg | -
dihydroorotic acid (menaquinone-8) | (S)-dihydroorotate + Menaquinone 8 -> Menaquinol 8 + Orotate | cytosol | 1.3.5.2 | 1265657.3.2344_12.peg | -
Uridine Kinase (ATP:Uridine) | ATP + Uridine -> ADP + H+ + UMP | cytosol | 2.7.1.213, 2.7.1.48 | SA04_RS18905 or WP_000132082.1 or (WP_000806795.1 or SA04_RS07875) | -
cytidine kinase (dCTP:Cytidine) | Cytidine + dCTP -> CMP + dCDP + H+ | cytosol | 2.7.1.48 | SA04_RS18905 or (WP_000806795.1 or SA04_RS07875) | -
cytidine kinase (dUTP:Cytidine) | Cytidine + dUTP -> CMP + dUDP + H+ | cytosol | 2.7.1.48 | SA04_RS18905 or (WP_000806795.1 or SA04_RS07875) | -
cytidine kinase (dATP:Cytidine) | Cytidine + dATP -> CMP + dADP + H+ | cytosol | 2.7.1.48 | SA04_RS18905 or (SA04_RS07875 or WP_000806795.1) | -
cytidine kinase (dGTP:Cytidine) | Cytidine + dGTP -> CMP + dGDP + H+ | cytosol | 2.7.1.48 | SA04_RS18905 or (SA04_RS07875 or WP_000806795.1) | -
cytidine kinase (dTTP:Cytidine) | Cytidine + dTTP -> CMP + dTDP + H+ | cytosol | 2.7.1.48 | SA04_RS18905 or (SA04_RS07875 or WP_000806795.1) | -
uridine kinase (GTP:Uridine) | GTP + Uridine -> GDP + H+ + UMP | cytosol | 2.7.1.48 | SA04_RS18905 or WP_000132082.1 or (WP_000806795.1 or SA04_RS07875) | -
uridine kinase (ITP:Uridine) | ITP(3-) + Uridine -> H+ + IDP(3-) + UMP | cytosol | 2.7.1.48 | SA04_RS18905 or WP_000132082.1 or (SA04_RS07875 or WP_000806795.1) | -
uridine kinase (UTP:Uridine) | Uridine + UTP -> H+ + UDP + UMP | cytosol | 2.7.1.48 | SA04_RS18905 or (WP_000806795.1 or SA04_RS07875) | -
uridine kinase (dCTP:Uridine) | dCTP + Uridine -> dCDP + H+ + UMP | cytosol | 2.7.1.48 | SA04_RS18905 or (WP_000806795.1 or SA04_RS07875) | -
uridine kinase (dUTP:Uridine) | dUTP + Uridine -> dUDP + H+ + UMP | cytosol | 2.7.1.48 | SA04_RS18905 or (SA04_RS07875 or WP_000806795.1) | -
uridine kinase (dATP:Uridine) | dATP + Uridine -> dADP + H+ + UMP | cytosol | 2.7.1.48 | SA04_RS18905 or (SA04_RS07875 or WP_000806795.1) | -
uridine kinase (dGTP:Uridine) | dGTP + Uridine -> dGDP + H+ + UMP | cytosol | 2.7.1.48 | SA04_RS18905 or (WP_000806795.1 or SA04_RS07875) | -
uridine kinase (dTTP:Uridine) | dTTP + Uridine -> dTDP + H+ + UMP | cytosol | 2.7.1.48 | SA04_RS18905 or (WP_000806795.1 or SA04_RS07875) | -
yUMP synthetase | alpha-D-Ribose 5-phosphate + uracil <-> H2O + Pseudouridine 5-phosphate | cytosol | 4.2.1.70 | (SA04_RS12200 and SA04_RS19800) or (SA04_RS18625 and SA04_RS24180 and SA04_RS08755 and SA04_RS16305 and (SA04_RS15310 or WP_000079130.1) and SA04_RS18375) | -